Pathway: Biosynthesis of cofactors - Blastomonas sp. RAC04 (part 1 of 2)
KEGG pathway blas01240
Organism: Blastomonas sp. RAC04 (Prokaryotes > Bacteria > Alphaproteobacteria > Blastomonas)
The steps and any description are KEGG's general ones. This genome's genes are matched to them by orthology.
Class: Pathway map

## Pyrimidine ribonucleotide biosynthesis, UMP => UDP/UTP,CDP/CTP (module M00052, complete in this genome)
Step 1: UMP <=> UDP. ATP + UMP <=> ADP + UDP (R00158, EC 2.7.4.22). Catalysed by uridylate kinase: pyrH (BSY18_1421).
Step 2: UDP <=> UTP. ATP + UDP <=> ADP + UTP (R00156, EC 2.7.4.6). Catalysed by nucleoside-diphosphate kinase: BSY18_695.
Step 3: UTP => CTP. ATP + UTP + Ammonia <=> ADP + Orthophosphate + CTP (R00571, EC 6.3.4.2). Catalysed by CTP synthase: pyrG (BSY18_611). Alternatively: ATP + UTP + L-Glutamine + H2O <=> ADP + Orthophosphate + CTP + L-Glutamate (R00573, EC 6.3.4.2). Catalysed by CTP synthase: pyrG.
Step 4: CTP <=> CDP. ATP + CDP <=> ADP + CTP (R00570, EC 2.7.4.6). Catalysed by nucleoside-diphosphate kinase: BSY18_695.

## NAD biosynthesis, aspartate => quinolinate => NAD (module M00115, complete in this genome)
Step 1: L-Aspartate => Iminoaspartate. L-Aspartate + Oxygen <=> Iminoaspartate + Hydrogen peroxide (R00481, EC 1.4.3.16). Catalysed by L-aspartate oxidase: nadB (BSY18_2666).
Step 2: Iminoaspartate => Quinolinate. Quinolinate + 2 H2O + Orthophosphate <=> Iminoaspartate + Glycerone phosphate (R04292, EC 2.5.1.72). Catalysed by quinolinate synthase: nadA (BSY18_3257).
Step 3: Quinolinate => Nicotinate D-ribonucleotide. Nicotinate D-ribonucleotide + Diphosphate + CO2 <=> Quinolinate + 5-Phospho-alpha-D-ribose 1-diphosphate (R03348, EC 2.4.2.19). Catalysed by nicotinate-nucleotide pyrophosphorylase (carboxylating): BSY18_3648, nadC (BSY18_510).
Step 4: Nicotinate D-ribonucleotide => Deamino-NAD+. ATP + Nicotinate D-ribonucleotide <=> Diphosphate + Deamino-NAD+ (R03005, EC 2.7.7.18). Catalysed by nicotinate-nucleotide adenylyltransferase: nadD (BSY18_3644), BSY18_409.
Step 5: Deamino-NAD+ => NAD+. ATP + Deamino-NAD+ + Ammonia <=> AMP + Diphosphate + NAD+ (R00189, EC 6.3.1.5). Catalysed by NAD+ synthase: nadE (BSY18_2781).

## Coenzyme A biosynthesis, pantothenate => CoA (module M00120, complete in this genome)
Step 1: Pantothenate => D-4'-Phosphopantothenate. ATP + Pantothenate <=> ADP + D-4'-Phosphopantothenate (R03018, EC 2.7.1.33). Catalysed by type III pantothenate kinase: coaX (BSY18_879).
Step 2: D-4'-Phosphopantothenate => (R)-4'-Phosphopantothenoyl-L-cysteine. CTP + D-4'-Phosphopantothenate + L-Cysteine <=> CMP + Diphosphate + (R)-4'-Phosphopantothenoyl-L-cysteine (R04231, EC 6.3.2.5). Catalysed by phosphopantothenoylcysteine decarboxylase / phosphopantothenate---cysteine ligase: coaBC (BSY18_2193).
Step 3: (R)-4'-Phosphopantothenoyl-L-cysteine => Pantetheine 4'-phosphate. (R)-4'-Phosphopantothenoyl-L-cysteine <=> Pantetheine 4'-phosphate + CO2 (R03269, EC 4.1.1.36). Catalysed by phosphopantothenoylcysteine decarboxylase / phosphopantothenate---cysteine ligase: coaBC.
Step 4: Pantetheine 4'-phosphate => Dephospho-CoA. ATP + Pantetheine 4'-phosphate <=> Diphosphate + Dephospho-CoA (R03035, EC 2.7.7.3). Catalysed by pantetheine-phosphate adenylyltransferase: coaD (BSY18_2071).
Step 5: Dephospho-CoA => CoA. ATP + Dephospho-CoA <=> ADP + CoA (R00130, EC 2.7.1.24). Catalysed by dephospho-CoA kinase: coaE (BSY18_2992).

## Biotin biosynthesis, pimeloyl-ACP/CoA => biotin (module M00123, complete in this genome)
Step 1: Pimeloyl-[acyl-carrier protein] => 8-Amino-7-oxononanoate. Pimeloyl-[acyl-carrier protein] + L-Alanine <=> 8-Amino-7-oxononanoate + Acyl-carrier protein + CO2 (R10124, EC 2.3.1.47). Catalysed by 8-amino-7-oxononanoate synthase: BSY18_38.
Step 2: New starting compound: Pimeloyl-CoA => 8-Amino-7-oxononanoate. Pimeloyl-CoA + L-Alanine <=> 8-Amino-7-oxononanoate + CoA + CO2 (R03210, EC 2.3.1.47). Catalysed by 8-amino-7-oxononanoate synthase: BSY18_38.
Step 3: 8-Amino-7-oxononanoate => 7,8-Diaminononanoate. S-Adenosyl-L-methionine + 8-Amino-7-oxononanoate <=> S-Adenosyl-4-methylthio-2-oxobutanoate + 7,8-Diaminononanoate (R03231, EC 2.6.1.62). Catalysed by adenosylmethionine---8-amino-7-oxononanoate aminotransferase: bioA (BSY18_36).
Step 4: 7,8-Diaminononanoate => Dethiobiotin. ATP + 7,8-Diaminononanoate + CO2 <=> ADP + Orthophosphate + Dethiobiotin (R03182, EC 6.3.3.3). Catalysed by dethiobiotin synthetase: bioD (BSY18_37).
Step 5: Dethiobiotin => Biotin. Dethiobiotin + Sulfur donor + 2 S-Adenosyl-L-methionine + 2 e- + 2 H+ <=> Biotin + 2 L-Methionine + 2 5'-Deoxyadenosine (R01078, EC 2.8.1.6). Catalysed by biotin synthase: bioB (BSY18_1009).

## Molybdenum cofactor biosynthesis, GTP => molybdenum cofactor (module M00880, complete in this genome)
Step 1: GTP => (8S)-3',8-Cyclo-7,8-dihydroguanosine 5'-triphosphate. GTP + S-Adenosyl-L-methionine + Reduced acceptor <=> (8S)-3',8-Cyclo-7,8-dihydroguanosine 5'-triphosphate + 5'-Deoxyadenosine + L-Methionine + Acceptor (R09394, EC 4.1.99.22). Catalysed by GTP 3',8-cyclase: moaA (BSY18_1262).
Step 2: (8S)-3',8-Cyclo-7,8-dihydroguanosine 5'-triphosphate => Precursor Z. (8S)-3',8-Cyclo-7,8-dihydroguanosine 5'-triphosphate + H2O <=> Precursor Z + Diphosphate (R11372, EC 4.6.1.17). Catalysed by cyclic pyranopterin monophosphate synthase: moaC (BSY18_603).
Step 3: Precursor Z => Molybdopterin. Precursor Z + 2 Thiocarboxy-[sulfur-carrier protein] <=> Molybdopterin + 2 Sulfur-carrier protein (R09395, EC 2.8.1.12). Catalysed by molybdopterin synthase catalytic subunit: BSY18_1260.
Step 4: Molybdopterin => Adenylated molybdopterin. ATP + Molybdopterin <=> Diphosphate + Adenylated molybdopterin (R09726, EC 2.7.7.75). Catalysed by molybdopterin adenylyltransferase: moaB (BSY18_969).
Step 5: Adenylated molybdopterin => Molybdoenzyme molybdenum cofactor. Adenylated molybdopterin + Molybdate <=> Molybdoenzyme molybdenum cofactor + AMP + H2O (R09735, EC 2.10.1.1). Catalysed by molybdopterin molybdotransferase: BSY18_602.

## Adenine ribonucleotide biosynthesis, IMP => ADP,ATP (module M00049, complete in this genome)
Step 1: IMP => N6-(1,2-Dicarboxyethyl)-AMP. GTP + IMP + L-Aspartate <=> GDP + Orthophosphate + N6-(1,2-Dicarboxyethyl)-AMP (R01135, EC 6.3.4.4). Catalysed by adenylosuccinate synthase: purA (BSY18_887).
Step 2: N6-(1,2-Dicarboxyethyl)-AMP => AMP. N6-(1,2-Dicarboxyethyl)-AMP <=> Fumarate + AMP (R01083, EC 4.3.2.2). Catalysed by adenylosuccinate lyase: purB (BSY18_3308).
Step 3: AMP => ADP. ATP + AMP <=> 2 ADP (R00127, EC 2.7.4.3). Catalysed by adenylate kinase: BSY18_1898.
Step 4: ADP => ATP. ATP + NDP <=> ADP + Nucleoside triphosphate (R00331, EC 2.7.4.6). Catalysed by nucleoside-diphosphate kinase: BSY18_695.

## C1-unit interconversion, prokaryotes (module M00140, complete in this genome)
Step 1: Tetrahydrofolate => 5,10-Methylenetetrahydrofolate. 5,10-Methylenetetrahydrofolate + Glycine + H2O <=> Tetrahydrofolate + L-Serine (R00945, EC 2.1.2.1). Catalysed by glycine hydroxymethyltransferase: BSY18_2096, BSY18_3437.
Step 2: 5,10-Methylenetetrahydrofolate <=> 5,10-Methenyltetrahydrofolate. 5,10-Methylenetetrahydrofolate + NADP+ <=> 5,10-Methenyltetrahydrofolate + NADPH (R01220, EC 1.5.1.5). Catalysed by methylenetetrahydrofolate dehydrogenase (NADP+) / methenyltetrahydrofolate cyclohydrolase: BSY18_3182.
Step 3: 5,10-Methenyltetrahydrofolate <=> 10-Formyltetrahydrofolate. 5,10-Methenyltetrahydrofolate + H2O <=> 10-Formyltetrahydrofolate + H+ (R01655, EC 3.5.4.9). Catalysed by methylenetetrahydrofolate dehydrogenase (NADP+) / methenyltetrahydrofolate cyclohydrolase: BSY18_3182.
Step 4: 10-Formyltetrahydrofolate => Tetrahydrofolate. Tetrahydrofolate + Formate + ATP <=> ADP + Orthophosphate + 10-Formyltetrahydrofolate (R00943, EC 6.3.4.3). Catalysed by formate--tetrahydrofolate ligase: BSY18_3155.

## Lipoic acid biosynthesis, plants and bacteria, octanoyl-ACP => dihydrolipoyl-E2/H (module M00881, complete in this genome)
Step 1: Octanoyl-[acp] => [Lipoyl-carrier protein E2]-N6-octanoyl-L-lysine. Octanoyl-[acp] + Lipoyl-carrier protein E2 <=> [Lipoyl-carrier protein E2]-N6-octanoyl-L-lysine + Acyl-carrier protein (R12427, EC 2.3.1.181). Catalysed by lipoyl(octanoyl) transferase: lipB (BSY18_420).
Step 2: [Lipoyl-carrier protein E2]-N6-octanoyl-L-lysine => Enzyme N6-(dihydrolipoyl)lysine. [Lipoyl-carrier protein E2]-N6-octanoyl-L-lysine + [Fe-S] cluster scaffold protein carrying a [4Fe-4S]2+ cluster + 2 S-Adenosyl-L-methionine + 2 Reduced [2Fe-2S] ferredoxin + 8 H+ <=> Enzyme N6-(dihydrolipoyl)lysine + [Fe-S] cluster scaffold protein + 2 Hydrogen sulfide + 4 Fe2+ + 2 L-Methionine + 2 5'-Deoxyadenosine + 2 Oxidized [2Fe-2S] ferredoxin (R12423, EC 2.8.1.8). Catalysed by lipoyl synthase: lipA (BSY18_1082).
Step 3: From the substrate of step 1: Octanoyl-[acp] => [Glycine cleavage system H]-N6-octanoyl-L-lysine. Octanoyl-[acp] + Glycine cleavage system H <=> [Glycine cleavage system H]-N6-octanoyl-L-lysine + Acyl-carrier protein (R12428, EC 2.3.1.181). Catalysed by lipoyl(octanoyl) transferase: lipB.
Step 4: [Glycine cleavage system H]-N6-octanoyl-L-lysine => Dihydrolipoylprotein. [Glycine cleavage system H]-N6-octanoyl-L-lysine + [Fe-S] cluster scaffold protein carrying a [4Fe-4S]2+ cluster + 2 S-Adenosyl-L-methionine + 2 Reduced [2Fe-2S] ferredoxin + 8 H+ <=> Dihydrolipoylprotein + [Fe-S] cluster scaffold protein + 2 Hydrogen sulfide + 4 Fe2+ + 2 L-Methionine + 2 5'-Deoxyadenosine + 2 Oxidized [2Fe-2S] ferredoxin (R12424, EC 2.8.1.8). Catalysed by lipoyl synthase: lipA.

## Glutathione biosynthesis, glutamate => glutathione (module M00118, complete in this genome)
Step 1: L-Glutamate => gamma-L-Glutamyl-L-cysteine. ATP + L-Glutamate + L-Cysteine <=> ADP + Orthophosphate + gamma-L-Glutamyl-L-cysteine (R00894, EC 6.3.2.2). Catalysed by glutamate---cysteine ligase: BSY18_1875.
Step 2: gamma-L-Glutamyl-L-cysteine => Glutathione. ATP + gamma-L-Glutamyl-L-cysteine + Glycine <=> ADP + Orthophosphate + Glutathione (R00497, EC 6.3.2.3). Catalysed by glutathione synthase: gshB (BSY18_1162).

## Heme biosynthesis, plants and bacteria, glutamate => heme (module M00121, partly present)
Step 1: L-Glutamate => L-Glutamyl-tRNA(Glu). tRNA(Glu) + L-Glutamate + ATP <=> L-Glutamyl-tRNA(Glu) + Diphosphate + AMP (R05578, EC 6.1.1.17). Catalysed by glutamyl-tRNA synthetase: gltX (BSY18_1405), gltX (BSY18_2780).
Step 2: L-Glutamyl-tRNA(Glu) => (S)-4-Amino-5-oxopentanoate. Reaction R04109. No gene is listed for this step.
Step 3: (S)-4-Amino-5-oxopentanoate => 5-Aminolevulinate. Reaction R02272. No gene is listed for this step.
Step 4: 5-Aminolevulinate => Porphobilinogen. 2 5-Aminolevulinate <=> Porphobilinogen + 2 H2O (R00036, EC 4.2.1.24). Catalysed by porphobilinogen synthase: BSY18_1645.
Step 5: Porphobilinogen => Hydroxymethylbilane. 4 Porphobilinogen + H2O <=> Hydroxymethylbilane + 4 Ammonia (R00084, EC 2.5.1.61). Catalysed by hydroxymethylbilane synthase: hemC (BSY18_3036).
Step 6: Hydroxymethylbilane => Uroporphyrinogen III. Hydroxymethylbilane <=> Uroporphyrinogen III + H2O (R03165, EC 4.2.1.75). Catalysed by uroporphyrinogen-III synthase: BSY18_3037.
Step 7: Uroporphyrinogen III => Coproporphyrinogen III. Uroporphyrinogen III <=> Coproporphyrinogen III + 4 CO2 (R03197, EC 4.1.1.37). Catalysed by uroporphyrinogen decarboxylase: hemE (BSY18_2988).
Step 8: Coproporphyrinogen III => Protoporphyrinogen IX. Coproporphyrinogen III + Oxygen <=> Protoporphyrinogen IX + 2 CO2 + 2 H2O (R03220, EC 1.3.3.3). Catalysed by coproporphyrinogen III oxidase: BSY18_2801. Alternatively: Coproporphyrinogen III + 2 S-Adenosyl-L-methionine <=> Protoporphyrinogen IX + 2 CO2 + 2 L-Methionine + 2 5'-Deoxyadenosine (R06895, EC 1.3.98.3). Catalysed by oxygen-independent coproporphyrinogen III oxidase: hemN (BSY18_2242).
Step 9: Protoporphyrinogen IX => Protoporphyrin. Protoporphyrinogen IX + 3 Acceptor <=> Protoporphyrin + 3 Reduced acceptor (R12605, EC 1.3.99.-). Catalysed by protoporphyrinogen IX oxidase: BSY18_2531, BSY18_2987.
Step 10: Protoporphyrin => Heme. Protoporphyrin + Fe2+ <=> Heme + 2 H+ (R00310, EC 4.98.1.1). Catalysed by protoporphyrin/coproporphyrin ferrochelatase: hemH (BSY18_3028).

## Cobalamin biosynthesis, cobyrinate a,c-diamide => cobalamin (module M00122, partly present)
Step 1: Cob(II)yrinate a,c diamide => Adenosyl cobyrinate a,c diamide. 2 ATP + 2 Cob(II)yrinate a,c diamide + [Reduced NADPH---hemoprotein reductase] <=> 2 Triphosphate + 2 Adenosyl cobyrinate a,c diamide + [Oxidized NADPH---hemoprotein reductase] (R12184, EC 2.5.1.17). Catalysed by cob(I)alamin adenosyltransferase: BSY18_3727; cob(I)alamin adenosyltransferase: cobO (BSY18_2555).
Step 2: Adenosyl cobyrinate a,c diamide => Adenosyl cobyrinate hexaamide. Adenosyl cobyrinate a,c diamide + 4 L-Glutamine + 4 ATP + 4 H2O <=> Adenosyl cobyrinate hexaamide + 4 L-Glutamate + 4 Orthophosphate + 4 ADP (R05225, EC 6.3.5.10). Catalysed by adenosylcobyric acid synthase: cobQ (BSY18_2560).
Step 3: Adenosyl cobyrinate hexaamide => Adenosyl cobinamide. ATP + Adenosyl cobyrinate hexaamide + (R)-1-Aminopropan-2-ol <=> ADP + Orthophosphate + Adenosyl cobinamide (R07302, EC 6.3.1.10). Catalysed by cobalamin biosynthesis protein CobC: BSY18_2554; adenosylcobinamide-phosphate synthase: cobD (BSY18_2559).
Step 4: Adenosyl cobinamide => Adenosyl cobinamide phosphate. Adenosyl cobinamide + ATP <=> Adenosyl cobinamide phosphate + ADP (R05221, EC 2.7.1.156). Catalysed by adenosylcobinamide kinase / adenosylcobinamide-phosphate guanylyltransferase: BSY18_2552. Alternatively: Adenosyl cobinamide + GTP <=> Adenosyl cobinamide phosphate + GDP (R06558, EC 2.7.1.156). Catalysed by adenosylcobinamide kinase / adenosylcobinamide-phosphate guanylyltransferase: BSY18_2552.
  Alternative to steps 3-4: Adenosyl cobyrinate hexaamide => Adenosyl cobinamide phosphate. Adenosyl cobyrinate hexaamide + D-1-Aminopropan-2-ol O-phosphate + ATP <=> Adenosyl cobinamide phosphate + ADP + Orthophosphate (R06529, EC 6.3.1.10). Catalysed by cobalamin biosynthesis protein CobC: BSY18_2554; adenosylcobinamide-phosphate synthase: cobD.
Step 5: Adenosyl cobinamide phosphate => Adenosine-GDP-cobinamide. Adenosyl cobinamide phosphate + GTP <=> Adenosine-GDP-cobinamide + Diphosphate (R05222, EC 2.7.7.62). Catalysed by adenosylcobinamide kinase / adenosylcobinamide-phosphate guanylyltransferase: BSY18_2552.
Step 6: New starting compound: Dimethylbenzimidazole => N1-(5-Phospho-alpha-D-ribosyl)-5,6-dimethylbenzimidazole. Nicotinate D-ribonucleotide + Dimethylbenzimidazole <=> Nicotinate + N1-(5-Phospho-alpha-D-ribosyl)-5,6-dimethylbenzimidazole + H+ (R04148, EC 2.4.2.21). Catalysed by nicotinate-nucleotide--dimethylbenzimidazole phosphoribosyltransferase: cobT (BSY18_2562).
Step 7: N1-(5-Phospho-alpha-D-ribosyl)-5,6-dimethylbenzimidazole => alpha-Ribazole. Reaction R04594. No gene is listed for this step.
Step 8: Adenosine-GDP-cobinamide + alpha-Ribazole => Cobamide coenzyme. Cobamide coenzyme + GMP <=> Adenosine-GDP-cobinamide + alpha-Ribazole (R05223, EC 2.7.8.26). Catalysed by adenosylcobinamide-GDP ribazoletransferase: BSY18_2563.

## Riboflavin biosynthesis, plants and bacteria, GTP => riboflavin/FMN/FAD (module M00125, partly present)
Step 1: GTP => 2,5-Diamino-6-(5-phospho-D-ribosylamino)pyrimidin-4(3H)-one. GTP + 4 H2O <=> Formate + 2,5-Diamino-6-(5-phospho-D-ribosylamino)pyrimidin-4(3H)-one + 2 Orthophosphate (R00425, EC 3.5.4.25). Catalysed by GTP cyclohydrolase II: ribA (BSY18_3172); 3,4-dihydroxy 2-butanone 4-phosphate synthase / GTP cyclohydrolase II: ribB (BSY18_3210).
Step 2: 2,5-Diamino-6-(5-phospho-D-ribosylamino)pyrimidin-4(3H)-one => 5-Amino-6-(5'-phosphoribosylamino)uracil. 2,5-Diamino-6-(5-phospho-D-ribosylamino)pyrimidin-4(3H)-one + H2O <=> 5-Amino-6-(5'-phosphoribosylamino)uracil + Ammonia (R03459, EC 3.5.4.26). Catalysed by diaminohydroxyphosphoribosylaminopyrimidine deaminase / 5-amino-6-(5-phosphoribosylamino)uracil reductase: ribD (BSY18_3212).
Step 3: 5-Amino-6-(5'-phosphoribosylamino)uracil => 5-Amino-6-(5'-phospho-D-ribitylamino)uracil. 5-Amino-6-(5'-phospho-D-ribitylamino)uracil + NADP+ <=> 5-Amino-6-(5'-phosphoribosylamino)uracil + NADPH + H+ (R03458, EC 1.1.1.193). Catalysed by diaminohydroxyphosphoribosylaminopyrimidine deaminase / 5-amino-6-(5-phosphoribosylamino)uracil reductase: ribD.
Step 4: 5-Amino-6-(5'-phospho-D-ribitylamino)uracil => 5-Amino-6-(1-D-ribitylamino)uracil. Reaction R07280. No gene is listed for this step.
Step 5: New starting compound: D-Ribulose 5-phosphate => L-3,4-Dihydroxybutan-2-one 4-phosphate. D-Ribulose 5-phosphate <=> L-3,4-Dihydroxybutan-2-one 4-phosphate + Formate (R07281, EC 4.1.99.12). Catalysed by 3,4-dihydroxy 2-butanone 4-phosphate synthase: BSY18_3698; 3,4-dihydroxy 2-butanone 4-phosphate synthase / GTP cyclohydrolase II: ribB.
Step 6: 5-Amino-6-(1-D-ribitylamino)uracil + L-3,4-Dihydroxybutan-2-one 4-phosphate => 6,7-Dimethyl-8-(D-ribityl)lumazine. 5-Amino-6-(1-D-ribitylamino)uracil + L-3,4-Dihydroxybutan-2-one 4-phosphate <=> 6,7-Dimethyl-8-(D-ribityl)lumazine + 2 H2O + Orthophosphate (R04457, EC 2.5.1.78). Catalysed by 6,7-dimethyl-8-ribityllumazine synthase: ribH (BSY18_3226).
Step 7: 6,7-Dimethyl-8-(D-ribityl)lumazine => Riboflavin. 2 6,7-Dimethyl-8-(D-ribityl)lumazine <=> Riboflavin + 5-Amino-6-(1-D-ribitylamino)uracil (R00066, EC 2.5.1.9). Catalysed by riboflavin synthase: ribE (BSY18_3211).
Step 8: Riboflavin => FMN. ATP + Riboflavin <=> ADP + FMN (R00549, EC 2.7.1.26). Catalysed by riboflavin kinase / FMN adenylyltransferase: ribF (BSY18_1393).
Step 9: FMN => FAD. ATP + FMN <=> Diphosphate + FAD (R00161, EC 2.7.7.2). Catalysed by riboflavin kinase / FMN adenylyltransferase: ribF.

## Pimeloyl-ACP biosynthesis, BioC-BioH pathway, malonyl-ACP => pimeloyl-ACP (module M00572, partly present)
Step 1: Malonyl-[acyl-carrier protein] => Malonyl-[acp] methyl ester. Reaction R09543. No gene is listed for this step.
Step 2: Malonyl-[acp] methyl ester => 3-Ketoglutaryl-[acp] methyl ester. Malonyl-[acp] methyl ester + Malonyl-[acyl-carrier protein] <=> 3-Ketoglutaryl-[acp] methyl ester + CO2 + Acyl-carrier protein (R10115, EC 2.3.1.179). Catalysed by 3-oxoacyl-[acyl-carrier-protein] synthase II: fabF (BSY18_300).
Step 3: 3-Ketoglutaryl-[acp] methyl ester => 3-Hydroxyglutaryl-[acp] methyl ester. 3-Ketoglutaryl-[acp] methyl ester + NADPH + H+ <=> 3-Hydroxyglutaryl-[acp] methyl ester + NADP+ (R10116, EC 1.1.1.100). Catalysed by 3-oxoacyl-[acyl-carrier protein] reductase: BSY18_1689, BSY18_2051, BSY18_2509, pldh-t (BSY18_2734), fabG (BSY18_298).
Step 4: 3-Hydroxyglutaryl-[acp] methyl ester => Enoylglutaryl-[acp] methyl ester. 3-Hydroxyglutaryl-[acp] methyl ester <=> Enoylglutaryl-[acp] methyl ester + H2O (R10117, EC 4.2.1.59). Catalysed by 3-hydroxyacyl-[acyl-carrier-protein] dehydratase: fabZ (BSY18_1429).
Step 5: Enoylglutaryl-[acp] methyl ester => Glutaryl-[acp] methyl ester. Enoylglutaryl-[acp] methyl ester + NADPH + H+ <=> Glutaryl-[acp] methyl ester + NADP+ (R10118, EC 1.3.1.10). Catalysed by enoyl-[acyl-carrier protein] reductase I: BSY18_370.
Step 6: Glutaryl-[acp] methyl ester => 3-Ketopimeloyl-[acp] methyl ester. Glutaryl-[acp] methyl ester + Malonyl-[acyl-carrier protein] <=> 3-Ketopimeloyl-[acp] methyl ester + CO2 + Acyl-carrier protein (R10119, EC 2.3.1.179). Catalysed by 3-oxoacyl-[acyl-carrier-protein] synthase II: fabF.
Step 7: 3-Ketopimeloyl-[acp] methyl ester => 3-Hydroxypimeloyl-[acp] methyl ester. 3-Ketopimeloyl-[acp] methyl ester + NADPH + H+ <=> 3-Hydroxypimeloyl-[acp] methyl ester + NADP+ (R10120, EC 1.1.1.100). Catalysed by 3-oxoacyl-[acyl-carrier protein] reductase: BSY18_1689, BSY18_2051, BSY18_2509, pldh-t, fabG.
Step 8: 3-Hydroxypimeloyl-[acp] methyl ester => Enoylpimeloyl-[acp] methyl ester. 3-Hydroxypimeloyl-[acp] methyl ester <=> Enoylpimeloyl-[acp] methyl ester + H2O (R10121, EC 4.2.1.59). Catalysed by 3-hydroxyacyl-[acyl-carrier-protein] dehydratase: fabZ.
Step 9: Enoylpimeloyl-[acp] methyl ester => Pimeloyl-[acyl-carrier protein] methyl ester. Enoylpimeloyl-[acp] methyl ester + NADPH + H+ <=> Pimeloyl-[acyl-carrier protein] methyl ester + NADP+ (R10122, EC 1.3.1.10). Catalysed by enoyl-[acyl-carrier protein] reductase I: BSY18_370.
Step 10: Pimeloyl-[acyl-carrier protein] methyl ester => Pimeloyl-[acyl-carrier protein]. Reaction R09725. No gene is listed for this step.

## De novo pyrimidine biosynthesis, glutamine (+ PRPP) => UMP (module M00051, partly present)
Step 1: L-Glutamine => Carbamoyl phosphate. 2 ATP + L-Glutamine + HCO3- + H2O <=> 2 ADP + Orthophosphate + L-Glutamate + Carbamoyl phosphate (R00575, EC 6.3.5.5). Catalysed by carbamoyl-phosphate synthase large subunit: carB (BSY18_569); carbamoyl-phosphate synthase small subunit: carA (BSY18_567).
Step 2: Carbamoyl phosphate => N-Carbamoyl-L-aspartate. Carbamoyl phosphate + L-Aspartate <=> Orthophosphate + N-Carbamoyl-L-aspartate (R01397, EC 2.1.3.2). Catalysed by aspartate carbamoyltransferase catalytic subunit: pyrB (BSY18_1271).
Step 3: N-Carbamoyl-L-aspartate => (S)-Dihydroorotate. (S)-Dihydroorotate + H2O <=> N-Carbamoyl-L-aspartate (R01993, EC 3.5.2.3). Catalysed by dihydroorotase: BSY18_1272, pyrC (BSY18_2268).
Step 4: (S)-Dihydroorotate => Orotate. (S)-Dihydroorotate + Quinone <=> Orotate + Hydroquinone (R01868, EC 1.3.5.2). Catalysed by dihydroorotate dehydrogenase: pyrD (BSY18_3149).
Step 5: Orotate + 5-Phospho-alpha-D-ribose 1-diphosphate => Orotidine 5'-phosphate. Orotidine 5'-phosphate + Diphosphate <=> Orotate + 5-Phospho-alpha-D-ribose 1-diphosphate (R01870, EC 2.4.2.10). Catalysed by orotate phosphoribosyltransferase: pyrE (BSY18_521).
Step 6: Orotidine 5'-phosphate => UMP. Orotidine 5'-phosphate <=> UMP + CO2 (R00965, EC 4.1.1.23). Catalysed by orotidine-5'-phosphate decarboxylase: pyrF (BSY18_3310).

## Ubiquinone biosynthesis, prokaryotes, chorismate (+ polyprenyl-PP) => ubiquinol (module M00117, partly present)
Step 1: Chorismate <=> 4-Hydroxybenzoate. Reaction R01302. No gene is listed for this step.
